One subsystem of poh1_transposed_filled_constrained (YahyaFarooqi/AntiGEM), a genome-scale metabolic model of Bacillus subtilis subsp. subtilis str. 168: 3 reactions and 5 genes.
The model file names no subsystems; reactions are grouped by the subsystem or pathway that their identifiers have in BiGG, VMH, KEGG or MetaCyc, so a group may be only a fragment of its pathway.

reaction | equation | compartment | EC | gene rule | PMID
Phosphoribosylformylglycinamidine synthase | ATP + N2-Formyl-N1-(5-phospho-D-ribosyl)glycinamide + L-Glutamine + H2O => ADP + 2-(Formamido)-N1-(5-phospho-D-ribosyl)acetamidine + L-Glutamate + 2 H+ + Phosphate | cytosol | 6.3.5.3 | purL [BSU06480] and purQ [BSU06470] and purS [BSU06460] | -
Phosphoribosylaminoimidazole synthetase | ATP + 2-(Formamido)-N1-(5-phospho-D-ribosyl)acetamidine => ADP + 5-amino-1-(5-phospho-D-ribosyl)imidazole + H+ + Phosphate | cytosol | 6.3.3.1 | purM [BSU06500] | -
Uridylate kinase (dUMP) | ATP + DUMP <=> ADP + DUDP | cytosol | 2.7.4.13, 2.7.4.4, 2.7.4.9 | tmk [BSU00280] | -

Genes: purM, purL, purQ, purS, tmk

Subsystem: Nucleotides and nucleic acids